One subsystem of P_copri_DSM18205 (cumbof/muODE), a genome-scale metabolic model of an organism or community that the file does not name: 3 reactions and 7 genes.

1. ATP phosphohydrolase (protein-secreting), EC 7.1.2.2
   H2O + ATP → Phosphate + H+ + ADP  (cytosol)
   Genes: NZ_GG662007_1_534 or NZ_GG662008_1_97 or NZ_GG662014_1_353 or NZ_GG662006_1_81 or NZ_GG662014_1_234 or NZ_GG662014_1_618
   KEGG R00086; MetaNetX MNXR96131

2. UTP:ammonia ligase(ADP-forming), EC 6.3.4.2
   ATP + NH3 + UTP → Phosphate + 2 H+ + ADP + CTP  (cytosol)
   Genes: NZ_GG662014_1_384
   KEGG R00571; MetaNetX MNXR96944

3. UTP:L-glutamine amido-ligase (ADP-forming), EC 6.3.4.2
   H2O + ATP + L-Glutamine + UTP → Phosphate + 2 H+ + ADP + L-Glutamate + CTP  (cytosol)
   Genes: NZ_GG662014_1_384
   KEGG R00573; MetaNetX MNXR96945

Subsystem: UTP and CTP dephosphorylation II